# Metabolic pathways - Deinococcus rubellus (part 3 of 6)
KEGG pathway drb01100
Organism: Deinococcus rubellus (Prokaryotes > Bacteria > Deinococcota > Deinococcus)
Genes are placed on KEGG's reference pathway by orthology. The organism may not use every step.

[beta-Oxidation (module M00087, partly present)]
15) (S)-Hydroxydecanoyl-CoA <=> 3-Oxodecanoyl-CoA. (S)-Hydroxydecanoyl-CoA + NAD+ <=> 3-Oxodecanoyl-CoA + NADH + H+ (R04743, EC 1.1.1.35). Catalysed by 3-hydroxyacyl-CoA dehydrogenase: N0D28_14620, N0D28_14865.
16) 3-Oxodecanoyl-CoA <=> Octanoyl-CoA + Acetyl-CoA. Octanoyl-CoA + Acetyl-CoA <=> CoA + 3-Oxodecanoyl-CoA (R03778, EC 2.3.1.16). Catalysed by acetyl-CoA acyltransferase: N0D28_14605, N0D28_14855.
17) Octanoyl-CoA <=> trans-Oct-2-enoyl-CoA. Octanoyl-CoA + FAD <=> trans-Oct-2-enoyl-CoA + FADH2 (R03777, EC 1.3.8.7). Catalysed by acyl-CoA dehydrogenase: N0D28_08790.
18) trans-Oct-2-enoyl-CoA <=> (S)-3-Hydroxyoctanoyl-CoA. Reaction R04746. No gene is listed for this step.
19) (S)-3-Hydroxyoctanoyl-CoA <=> 3-Oxooctanoyl-CoA. (S)-3-Hydroxyoctanoyl-CoA + NAD+ <=> 3-Oxooctanoyl-CoA + NADH + H+ (R04745, EC 1.1.1.35). Catalysed by 3-hydroxyacyl-CoA dehydrogenase: N0D28_14620, N0D28_14865.
20) 3-Oxooctanoyl-CoA <=> Hexanoyl-CoA + Acetyl-CoA. Hexanoyl-CoA + Acetyl-CoA <=> CoA + 3-Oxooctanoyl-CoA (R04747, EC 2.3.1.16). Catalysed by acetyl-CoA acyltransferase: N0D28_14605, N0D28_14855.
21) Hexanoyl-CoA <=> trans-Hex-2-enoyl-CoA. Hexanoyl-CoA + FAD <=> trans-Hex-2-enoyl-CoA + FADH2 (R04751, EC 1.3.8.7). Catalysed by acyl-CoA dehydrogenase: N0D28_08790.
22) trans-Hex-2-enoyl-CoA <=> (S)-Hydroxyhexanoyl-CoA. Reaction R04749. No gene is listed for this step.
23) (S)-Hydroxyhexanoyl-CoA <=> 3-Oxohexanoyl-CoA. (S)-Hydroxyhexanoyl-CoA + NAD+ <=> 3-Oxohexanoyl-CoA + NADH + H+ (R04748, EC 1.1.1.35). Catalysed by 3-hydroxyacyl-CoA dehydrogenase: N0D28_14620, N0D28_14865.
24) 3-Oxohexanoyl-CoA <=> Butanoyl-CoA + Acetyl-CoA. Acetyl-CoA + Butanoyl-CoA <=> CoA + 3-Oxohexanoyl-CoA (R01177, EC 2.3.1.16). Catalysed by acetyl-CoA acyltransferase: N0D28_14605, N0D28_14855.
25) Butanoyl-CoA <=> Crotonoyl-CoA. Butanoyl-CoA + FAD <=> FADH2 + Crotonoyl-CoA (R01175, EC 1.3.8.7). Catalysed by acyl-CoA dehydrogenase: N0D28_08790.
26) Crotonoyl-CoA <=> (S)-3-Hydroxybutanoyl-CoA. (S)-3-Hydroxybutanoyl-CoA <=> Crotonoyl-CoA + H2O (R03026, EC 4.2.1.150). Catalysed by short-chain-enoyl-CoA hydratase: N0D28_07740.
27) (S)-3-Hydroxybutanoyl-CoA <=> Acetoacetyl-CoA. (S)-3-Hydroxybutanoyl-CoA + NAD+ <=> Acetoacetyl-CoA + NADH + H+ (R01975, EC 1.1.1.35). Catalysed by 3-hydroxyacyl-CoA dehydrogenase: N0D28_14620, N0D28_14865.
28) Acetoacetyl-CoA <=> Acetyl-CoA. 2 Acetyl-CoA <=> CoA + Acetoacetyl-CoA (R00238, EC 2.3.1.16). Catalysed by acetyl-CoA acyltransferase: N0D28_14605, N0D28_14855.

[Glycolysis (Embden-Meyerhof pathway), glucose => pyruvate (module M00001, partly present)]
1) alpha-D-Glucose <=> alpha-D-Glucose 6-phosphate. ATP + alpha-D-Glucose <=> ADP + alpha-D-Glucose 6-phosphate (R01786, EC 2.7.1.2). Catalysed by glucokinase: N0D28_00145. Alternatively: Polyphosphate + alpha-D-Glucose <=> Polyphosphate + alpha-D-Glucose 6-phosphate (R02189, EC 2.7.1.63). Catalysed by polyphosphate glucokinase: N0D28_13880.
2) alpha-D-Glucose 6-phosphate <=> D-Fructose 6-phosphate. Reaction R13199. No gene is listed for this step.
3) D-Fructose 6-phosphate <=> D-Fructose 1,6-bisphosphate. ATP + D-Fructose 6-phosphate <=> ADP + D-Fructose 1,6-bisphosphate (R00756, EC 2.7.1.11). Catalysed by 6-phosphofructokinase 1: pfkA (N0D28_15155).
4) D-Fructose 1,6-bisphosphate <=> Glycerone phosphate + D-Glyceraldehyde 3-phosphate. Reaction R01068 (fba), as in step 7 of module M00003.
5) Glycerone phosphate <=> D-Glyceraldehyde 3-phosphate. Reaction R01015 (tpiA), as in step 6 of module M00003.
6) D-Glyceraldehyde 3-phosphate <=> 3-Phospho-D-glyceroyl phosphate. Reaction R01061 (gap), as in step 5 of module M00003.
7) 3-Phospho-D-glyceroyl phosphate <=> 3-Phospho-D-glycerate. Reaction R01512 (N0D28_09930), as in step 4 of module M00003.
8) 3-Phospho-D-glycerate <=> 2-Phospho-D-glycerate. Reaction R01518 (N0D28_03315), as in step 3 of module M00003.
9) 2-Phospho-D-glycerate <=> Phosphoenolpyruvate. Reaction R00658 (eno), as in step 2 of module M00003.
10) Phosphoenolpyruvate <=> Pyruvate. ATP + Pyruvate <=> ADP + Phosphoenolpyruvate (R00200, EC 2.7.1.40). Catalysed by pyruvate kinase: pyk (N0D28_01840).

[Valine/isoleucine biosynthesis, pyruvate => valine / 2-oxobutanoate => isoleucine (module M00019, partly present)]
1) Pyruvate <=> (S)-2-Acetolactate. (S)-2-Acetolactate + CO2 <=> 2 Pyruvate (R00226, EC 2.2.1.6). Catalysed by acetolactate synthase I/II/III large subunit: ilvB (N0D28_13415); acetolactate synthase I/III small subunit: ilvN (N0D28_13410).
2) (S)-2-Acetolactate <=> 3-Hydroxy-3-methyl-2-oxobutanoic acid (R05071, EC 1.1.1.86). Catalysed by ketol-acid reductoisomerase: ilvC (N0D28_13405).
3) 3-Hydroxy-3-methyl-2-oxobutanoic acid => (R)-2,3-Dihydroxy-3-methylbutanoate. (R)-2,3-Dihydroxy-3-methylbutanoate + NADP+ <=> 3-Hydroxy-3-methyl-2-oxobutanoic acid + NADPH + H+ (R04440, EC 1.1.1.86). Catalysed by ketol-acid reductoisomerase: ilvC.
  Alternative to steps 2-3: (S)-2-Acetolactate => (R)-2,3-Dihydroxy-3-methylbutanoate. (R)-2,3-Dihydroxy-3-methylbutanoate + NADP+ <=> (S)-2-Acetolactate + NADPH + H+ (R04439, EC 1.1.1.86). Catalysed by ketol-acid reductoisomerase: ilvC.
4) (R)-2,3-Dihydroxy-3-methylbutanoate <=> 3-Methyl-2-oxobutanoic acid. (R)-2,3-Dihydroxy-3-methylbutanoate <=> 3-Methyl-2-oxobutanoic acid + H2O (R04441, EC 4.2.1.9). Catalysed by dihydroxy-acid dehydratase: ilvD (N0D28_09715).
5) 3-Methyl-2-oxobutanoic acid <=> L-Valine. Reaction R01214. No gene is listed for this step.
6) New starting compound: 2-Oxobutanoate <=> (S)-2-Aceto-2-hydroxybutanoate. Pyruvate + 2-Oxobutanoate <=> (S)-2-Aceto-2-hydroxybutanoate + CO2 (R08648, EC 2.2.1.6). Catalysed by acetolactate synthase I/II/III large subunit: ilvB; acetolactate synthase I/III small subunit: ilvN.
7) (S)-2-Aceto-2-hydroxybutanoate <=> (R)-3-Hydroxy-3-methyl-2-oxopentanoate (R05069, EC 1.1.1.86). Catalysed by ketol-acid reductoisomerase: ilvC.
8) (R)-3-Hydroxy-3-methyl-2-oxopentanoate => (R)-2,3-Dihydroxy-3-methylpentanoate. (R)-2,3-Dihydroxy-3-methylpentanoate + NADP+ <=> (R)-3-Hydroxy-3-methyl-2-oxopentanoate + NADPH + H+ (R05068, EC 1.1.1.86). Catalysed by ketol-acid reductoisomerase: ilvC.
9) (R)-2,3-Dihydroxy-3-methylpentanoate <=> (S)-3-Methyl-2-oxopentanoic acid. (R)-2,3-Dihydroxy-3-methylpentanoate <=> (S)-3-Methyl-2-oxopentanoic acid + H2O (R05070, EC 4.2.1.9). Catalysed by dihydroxy-acid dehydratase: ilvD.
10) (S)-3-Methyl-2-oxopentanoic acid <=> L-Isoleucine. Reaction R02199. No gene is listed for this step.

[Tetrahydrofolate biosynthesis, GTP => THF (module M00126, partly present)]
1) GTP <=> Formamidopyrimidine nucleoside triphosphate. GTP + H2O <=> Formamidopyrimidine nucleoside triphosphate (R00428, EC 3.5.4.16). Catalysed by GTP cyclohydrolase IA: folE (N0D28_02335).
2) Formamidopyrimidine nucleoside triphosphate <=> 2,5-Diaminopyrimidine nucleoside triphosphate. Formamidopyrimidine nucleoside triphosphate + H2O <=> 2,5-Diaminopyrimidine nucleoside triphosphate + Formate (R05046, EC 3.5.4.16). Catalysed by GTP cyclohydrolase IA: folE.
3) 2,5-Diaminopyrimidine nucleoside triphosphate <=> 2,5-Diamino-6-(5'-triphosphoryl-3',4'-trihydroxy-2'-oxopentyl)-amino-4-oxopyrimidine (R05048, EC 3.5.4.16). Catalysed by GTP cyclohydrolase IA: folE.
4) 2,5-Diamino-6-(5'-triphosphoryl-3',4'-trihydroxy-2'-oxopentyl)-amino-4-oxopyrimidine <=> 7,8-Dihydroneopterin 3'-triphosphate. 7,8-Dihydroneopterin 3'-triphosphate + H2O <=> 2,5-Diamino-6-(5'-triphosphoryl-3',4'-trihydroxy-2'-oxopentyl)-amino-4-oxopyrimidine (R04639, EC 3.5.4.16). Catalysed by GTP cyclohydrolase IA: folE.
5) 7,8-Dihydroneopterin 3'-triphosphate <=> Dihydroneopterin phosphate. Reaction R04638. No gene is listed for this step.
6) Dihydroneopterin phosphate <=> 7,8-Dihydroneopterin. Reaction R04621. No gene is listed for this step.
7) 7,8-Dihydroneopterin <=> 6-(Hydroxymethyl)-7,8-dihydropterin. 7,8-Dihydroneopterin <=> Glycolaldehyde + 6-(Hydroxymethyl)-7,8-dihydropterin (R03504, EC 4.1.2.25). Catalysed by 7,8-dihydroneopterin aldolase/epimerase/oxygenase: folB (N0D28_04985).
8) 6-(Hydroxymethyl)-7,8-dihydropterin <=> 6-Hydroxymethyl-7,8-dihydropterin diphosphate. ATP + 6-(Hydroxymethyl)-7,8-dihydropterin <=> AMP + 6-Hydroxymethyl-7,8-dihydropterin diphosphate (R03503, EC 2.7.6.3). Catalysed by 2-amino-4-hydroxy-6-hydroxymethyldihydropteridine diphosphokinase: folK (N0D28_04990).
9) From the product of step 7: 6-(Hydroxymethyl)-7,8-dihydropterin <=> Dihydropteroate. 6-(Hydroxymethyl)-7,8-dihydropterin + 4-Aminobenzoate <=> Dihydropteroate + H2O (R03066, EC 2.5.1.15). Catalysed by dihydropteroate synthase: folP (N0D28_04980).
10) From the product of step 8: 6-Hydroxymethyl-7,8-dihydropterin diphosphate <=> Dihydropteroate. 6-Hydroxymethyl-7,8-dihydropterin diphosphate + 4-Aminobenzoate <=> Diphosphate + Dihydropteroate (R03067, EC 2.5.1.15). Catalysed by dihydropteroate synthase: folP.
11) Dihydropteroate <=> Dihydrofolate. ATP + Dihydropteroate + L-Glutamate <=> ADP + Orthophosphate + Dihydrofolate (R02237, EC 6.3.2.12, 6.3.2.17). Catalysed by dihydrofolate synthase / folylpolyglutamate synthase: N0D28_12925, N0D28_14040.
12) Dihydrofolate <=> Tetrahydrofolate. Reaction R00936 or R00939. No gene is listed for this step.

[Methionine biosynthesis, aspartate => homoserine => methionine (module M00017, partly present)]
1) L-Aspartate <=> 4-Phospho-L-aspartate. Reaction R00480 (N0D28_09835), as in step 1 of module M00018.
2) 4-Phospho-L-aspartate <=> L-Aspartate 4-semialdehyde. Reaction R02291 (N0D28_11540), as in step 2 of module M00018.
3) L-Aspartate 4-semialdehyde <=> L-Homoserine. Reaction R01773 (N0D28_10180), as in step 3 of module M00018. Alternatively: Reaction R01775 (N0D28_10180), as in step 3 of module M00018.
4) L-Homoserine <=> O-Succinyl-L-homoserine. Succinyl-CoA + L-Homoserine <=> CoA + O-Succinyl-L-homoserine (R01777, EC 2.3.1.46). Catalysed by homoserine O-acetyltransferase/O-succinyltransferase: N0D28_07880.
5) O-Succinyl-L-homoserine <=> L-Cystathionine. Reaction R03260. No gene is listed for this step.
6) From the product of step 3: L-Homoserine <=> O-Phospho-L-homoserine. Reaction R01771 (thrB), as in step 4 of module M00018.
7) O-Phospho-L-homoserine <=> L-Cystathionine. Reaction R13363. No gene is listed for this step.
8) L-Cystathionine <=> L-Homocysteine. L-Cystathionine + H2O <=> L-Homocysteine + Ammonia + Pyruvate (R01286, EC 4.4.1.13). Catalysed by cysteine-S-conjugate beta-lyase: N0D28_11565.
9) L-Homocysteine <=> L-Methionine. 5-Methyltetrahydrofolate + L-Homocysteine <=> Tetrahydrofolate + L-Methionine (R00946, EC 2.1.1.13). Catalysed by 5-methyltetrahydrofolate--homocysteine methyltransferase: metH (N0D28_14230).

[Pimeloyl-ACP biosynthesis, BioC-BioH pathway, malonyl-ACP => pimeloyl-ACP (module M00572, partly present)]
1) Malonyl-[acyl-carrier protein] <=> Malonyl-[acp] methyl ester. Reaction R09543. No gene is listed for this step.
2) Malonyl-[acp] methyl ester <=> 3-Ketoglutaryl-[acp] methyl ester. Malonyl-[acp] methyl ester + Malonyl-[acyl-carrier protein] <=> 3-Ketoglutaryl-[acp] methyl ester + CO2 + Acyl-carrier protein (R10115, EC 2.3.1.179). Catalysed by 3-oxoacyl-[acyl-carrier-protein] synthase II: fabF.
3) 3-Ketoglutaryl-[acp] methyl ester <=> 3-Hydroxyglutaryl-[acp] methyl ester. 3-Ketoglutaryl-[acp] methyl ester + NADPH + H+ <=> 3-Hydroxyglutaryl-[acp] methyl ester + NADP+ (R10116, EC 1.1.1.100). Catalysed by 3-oxoacyl-[acyl-carrier protein] reductase: N0D28_04035, fabG.
4) 3-Hydroxyglutaryl-[acp] methyl ester <=> Enoylglutaryl-[acp] methyl ester. 3-Hydroxyglutaryl-[acp] methyl ester <=> Enoylglutaryl-[acp] methyl ester + H2O (R10117, EC 4.2.1.59). Catalysed by 3-hydroxyacyl-[acyl-carrier-protein] dehydratase: fabZ.
5) Enoylglutaryl-[acp] methyl ester <=> Glutaryl-[acp] methyl ester. Enoylglutaryl-[acp] methyl ester + NADPH + H+ <=> Glutaryl-[acp] methyl ester + NADP+ (R10118, EC 1.3.1.10). Catalysed by enoyl-[acyl-carrier protein] reductase I: N0D28_00835.
6) Glutaryl-[acp] methyl ester <=> 3-Ketopimeloyl-[acp] methyl ester. Glutaryl-[acp] methyl ester + Malonyl-[acyl-carrier protein] <=> 3-Ketopimeloyl-[acp] methyl ester + CO2 + Acyl-carrier protein (R10119, EC 2.3.1.179). Catalysed by 3-oxoacyl-[acyl-carrier-protein] synthase II: fabF.
7) 3-Ketopimeloyl-[acp] methyl ester <=> 3-Hydroxypimeloyl-[acp] methyl ester. 3-Ketopimeloyl-[acp] methyl ester + NADPH + H+ <=> 3-Hydroxypimeloyl-[acp] methyl ester + NADP+ (R10120, EC 1.1.1.100). Catalysed by 3-oxoacyl-[acyl-carrier protein] reductase: N0D28_04035, fabG.
8) 3-Hydroxypimeloyl-[acp] methyl ester <=> Enoylpimeloyl-[acp] methyl ester. 3-Hydroxypimeloyl-[acp] methyl ester <=> Enoylpimeloyl-[acp] methyl ester + H2O (R10121, EC 4.2.1.59). Catalysed by 3-hydroxyacyl-[acyl-carrier-protein] dehydratase: fabZ.
9) Enoylpimeloyl-[acp] methyl ester <=> Pimeloyl-[acyl-carrier protein] methyl ester. Enoylpimeloyl-[acp] methyl ester + NADPH + H+ <=> Pimeloyl-[acyl-carrier protein] methyl ester + NADP+ (R10122, EC 1.3.1.10). Catalysed by enoyl-[acyl-carrier protein] reductase I: N0D28_00835.
10) Pimeloyl-[acyl-carrier protein] methyl ester <=> Pimeloyl-[acyl-carrier protein]. Reaction R09725. No gene is listed for this step.

[Shikimate pathway, phosphoenolpyruvate + erythrose-4P => chorismate (module M00022, partly present)]
1) Phosphoenolpyruvate + D-Erythrose 4-phosphate <=> 2-Dehydro-3-deoxy-D-arabino-heptonate 7-phosphate. Phosphoenolpyruvate + D-Erythrose 4-phosphate + H2O <=> 2-Dehydro-3-deoxy-D-arabino-heptonate 7-phosphate + Orthophosphate (R01826, EC 2.5.1.54). Catalysed by 3-deoxy-7-phosphoheptulonate synthase: N0D28_06570, N0D28_11885; 3-deoxy-7-phosphoheptulonate synthase / chorismate mutase: N0D28_06585.
2) 2-Dehydro-3-deoxy-D-arabino-heptonate 7-phosphate <=> 3-Dehydroquinate. 2-Dehydro-3-deoxy-D-arabino-heptonate 7-phosphate <=> 3-Dehydroquinate + Orthophosphate (R03083, EC 4.2.3.4). Catalysed by 3-dehydroquinate synthase: aroB (N0D28_05850).
3) 3-Dehydroquinate <=> 3-Dehydroshikimate. 3-Dehydroquinate <=> 3-Dehydroshikimate + H2O (R03084, EC 4.2.1.10). Catalysed by 3-dehydroquinate dehydratase II: aroQ (N0D28_05845).
4) 3-Dehydroshikimate <=> Shikimate. Reaction R02413. No gene is listed for this step.
5) Shikimate <=> Shikimate 3-phosphate. ATP + Shikimate <=> ADP + Shikimate 3-phosphate (R02412, EC 2.7.1.71). Catalysed by shikimate kinase: N0D28_05855.
6) Shikimate 3-phosphate <=> 5-O-(1-Carboxyvinyl)-3-phosphoshikimate. Phosphoenolpyruvate + Shikimate 3-phosphate <=> Orthophosphate + 5-O-(1-Carboxyvinyl)-3-phosphoshikimate (R03460, EC 2.5.1.19). Catalysed by 3-phosphoshikimate 1-carboxyvinyltransferase: aroA (N0D28_12160).
7) 5-O-(1-Carboxyvinyl)-3-phosphoshikimate <=> Chorismate. 5-O-(1-Carboxyvinyl)-3-phosphoshikimate <=> Chorismate + Orthophosphate (R01714, EC 4.2.3.5). Catalysed by chorismate synthase: aroC (N0D28_05860).

[De novo pyrimidine biosynthesis, glutamine (+ PRPP) => UMP (module M00051, partly present)]
1) L-Glutamine <=> Carbamoyl phosphate. 2 ATP + L-Glutamine + HCO3- + H2O <=> 2 ADP + Orthophosphate + L-Glutamate + Carbamoyl phosphate (R00575, EC 6.3.5.5). Catalysed by carbamoyl-phosphate synthase large subunit: carB (N0D28_14275); carbamoyl-phosphate synthase small subunit: carA (N0D28_10540).
2) Carbamoyl phosphate <=> N-Carbamoyl-L-aspartate. Carbamoyl phosphate + L-Aspartate <=> Orthophosphate + N-Carbamoyl-L-aspartate (R01397, EC 2.1.3.2). Catalysed by aspartate carbamoyltransferase catalytic subunit: N0D28_04420.
3) N-Carbamoyl-L-aspartate <=> (S)-Dihydroorotate. (S)-Dihydroorotate + H2O <=> N-Carbamoyl-L-aspartate (R01993, EC 3.5.2.3). Catalysed by dihydroorotase: N0D28_04415.
4) (S)-Dihydroorotate <=> Orotate. (S)-Dihydroorotate + Quinone <=> Orotate + Hydroquinone (R01868, EC 1.3.5.2). Catalysed by dihydroorotate dehydrogenase: N0D28_08615.
5) Orotate + 5-Phospho-alpha-D-ribose 1-diphosphate <=> Orotidine 5'-phosphate. Orotidine 5'-phosphate + Diphosphate <=> Orotate + 5-Phospho-alpha-D-ribose 1-diphosphate (R01870, EC 2.4.2.10). Catalysed by orotate phosphoribosyltransferase: pyrE (N0D28_10780).
6) Orotidine 5'-phosphate <=> UMP. Orotidine 5'-phosphate <=> UMP + CO2 (R00965, EC 4.1.1.23). Catalysed by orotidine-5'-phosphate decarboxylase: pyrF (N0D28_12400).

[Heme biosynthesis, plants and bacteria, glutamate => heme (module M00121, partly present)]
1) L-Glutamate <=> L-Glutamyl-tRNA(Glu). tRNA(Glu) + L-Glutamate + ATP <=> L-Glutamyl-tRNA(Glu) + Diphosphate + AMP (R05578, EC 6.1.1.17). Catalysed by glutamyl-tRNA synthetase: gltX (N0D28_07700), gluQRS (N0D28_09965).
2) L-Glutamyl-tRNA(Glu) <=> (S)-4-Amino-5-oxopentanoate. L-Glutamyl-tRNA(Glu) + NADPH + H+ <=> (S)-4-Amino-5-oxopentanoate + tRNA(Glu) + NADP+ (R04109, EC 1.2.1.70). Catalysed by glutamyl-tRNA reductase: hemA (N0D28_07090).
3) (S)-4-Amino-5-oxopentanoate <=> 5-Aminolevulinate. 5-Aminolevulinate <=> (S)-4-Amino-5-oxopentanoate (R02272, EC 5.4.3.8). Catalysed by glutamate-1-semialdehyde 2,1-aminomutase: hemL (N0D28_05620).
4) 5-Aminolevulinate <=> Porphobilinogen. 2 5-Aminolevulinate <=> Porphobilinogen + 2 H2O (R00036, EC 4.2.1.24). Catalysed by porphobilinogen synthase: hemB (N0D28_08840).
5) Porphobilinogen <=> Hydroxymethylbilane. 4 Porphobilinogen + H2O <=> Hydroxymethylbilane + 4 Ammonia (R00084, EC 2.5.1.61). Catalysed by hydroxymethylbilane synthase: hemC (N0D28_01325).
6) Hydroxymethylbilane <=> Uroporphyrinogen III. Hydroxymethylbilane <=> Uroporphyrinogen III + H2O (R03165, EC 4.2.1.75). Catalysed by uroporphyrinogen III methyltransferase / synthase: cobA (N0D28_11745).
7) Uroporphyrinogen III <=> Coproporphyrinogen III. Reaction R03197. No gene is listed for this step.
8) Coproporphyrinogen III <=> Protoporphyrinogen IX. Reaction R03220 or R06895. No gene is listed for this step.
9) Protoporphyrinogen IX <=> Protoporphyrin. Reaction R03222 or R09489 or R12605. No gene is listed for this step.
10) Protoporphyrin <=> Heme. Reaction R00310. No gene is listed for this step.

[Photorespiration (module M00532, partly present)]
1) D-Ribulose 1,5-bisphosphate <=> 2-Phosphoglycolate + 3-Phospho-D-glycerate. Reaction R03140. No gene is listed for this step.
2) 2-Phosphoglycolate <=> Glycolate. Reaction R01334. No gene is listed for this step.
3) Glycolate + Oxygen <=> Glyoxylate + Hydrogen peroxide (R00475, EC 1.1.3.15). Catalysed by glycolate dehydrogenase FAD-linked subunit: N0D28_04335; glycolate dehydrogenase iron-sulfur subunit: glcF (N0D28_04340).
4) Hydrogen peroxide => Oxygen. 2 Hydrogen peroxide <=> Oxygen + 2 H2O (R00009, EC 1.11.1.6). Catalysed by catalase: N0D28_14750.
5) From the product of step 3: Glyoxylate + L-Glutamate <=> 2-Oxoglutarate + Glycine. Glycine + 2-Oxoglutarate <=> Glyoxylate + L-Glutamate (R00372, EC 2.6.1.44, 2.6.1.-). Catalysed by alanine-glyoxylate transaminase / serine-glyoxylate transaminase / serine-pyruvate transaminase: N0D28_09970; 2-aminoadipate transaminase: N0D28_06365.
  Alternative to step 5: Glyoxylate <=> Glycine. L-Alanine + Glyoxylate <=> Pyruvate + Glycine (R00369, EC 2.6.1.44, 2.6.1.-). Catalysed by alanine-glyoxylate transaminase / serine-glyoxylate transaminase / serine-pyruvate transaminase: N0D28_09970; 2-aminoadipate transaminase: N0D28_06365.
6) Glycine <=> L-Serine. 5,10-Methylenetetrahydrofolate + Glycine + H2O <=> Tetrahydrofolate + L-Serine (R00945, EC 2.1.2.1). Catalysed by glycine hydroxymethyltransferase: N0D28_09170.
7) L-Serine + Glyoxylate <=> Hydroxypyruvate + Glycine (R00588, EC 2.6.1.45). Catalysed by alanine-glyoxylate transaminase / serine-glyoxylate transaminase / serine-pyruvate transaminase: N0D28_09970.
8) Hydroxypyruvate <=> D-Glycerate. Reaction R01388 or R01392. No gene is listed for this step.
9) D-Glycerate <=> 3-Phospho-D-glycerate. Reaction R01514. No gene is listed for this step.
10) From the product of step 7: Glycine <=> Ammonia. Reaction R01221 (gcvP, lpdA, gcvT, gcvH), as in step 4 of module M00621.

[Pyrimidine deoxyribonucleotide biosynthesis, UDP => dTTP (module M00938, partly present)]
1) UDP <=> dUDP. Reaction R02018 (N0D28_15060, nrdE, N0D28_15375), as in step 7 of module M00053.
2) dUDP <=> dUTP. Reaction R02331 (ndk), as in step 8 of module M00053.
3) dUTP <=> dUMP. Reaction R02100. No gene is listed for this step.
4) dUMP <=> dTMP. 5,10-Methylenetetrahydrofolate + dUMP + NADPH + H+ <=> Tetrahydrofolate + dTMP + NADP+ (R06613, EC 2.1.1.148). Catalysed by thymidylate synthase (FAD): thyX (N0D28_08765).
5) dTMP <=> dTDP. ATP + dTMP <=> ADP + dTDP (R02094, EC 2.7.4.9). Catalysed by dTMP kinase: tmk (N0D28_11365).
6) dTDP <=> dTTP. ATP + dTDP <=> ADP + dTTP (R02093, EC 2.7.4.6). Catalysed by nucleoside-diphosphate kinase: ndk.

[Methylcitrate cycle (module M00982, partly present)]
1) Oxaloacetate + Propanoyl-CoA <=> 2-Methylcitrate. 2-Methylcitrate + CoA <=> Propanoyl-CoA + Oxaloacetate + H2O (R00931, EC 2.3.3.5). Catalysed by 2-methylcitrate synthase: N0D28_04390.
2) 2-Methylcitrate <=> 2-Methyl-trans-aconitate. Reaction R11263. No gene is listed for this step.
3) 2-Methyl-trans-aconitate <=> (Z)-But-2-ene-1,2,3-tricarboxylate. Reaction R11264. No gene is listed for this step.
4) (Z)-But-2-ene-1,2,3-tricarboxylate <=> (2S,3R)-3-Hydroxybutane-1,2,3-tricarboxylate. (2S,3R)-3-Hydroxybutane-1,2,3-tricarboxylate <=> (Z)-But-2-ene-1,2,3-tricarboxylate + H2O (R04425, EC 4.2.1.99). Catalysed by aconitate hydratase A / 2-methylisocitrate dehydratase: acnA.
5) (2S,3R)-3-Hydroxybutane-1,2,3-tricarboxylate <=> Succinate. Reaction R00409. No gene is listed for this step.
6) Succinate <=> Fumarate. Reaction R02164 (sdhA, N0D28_14480, sdhC, N0D28_14490), as in step 8 of module M00009.
7) Fumarate <=> (S)-Malate. Reaction R01082 (fumC), as in step 9 of module M00009.
8) (S)-Malate <=> Oxaloacetate. Reaction R00342 (N0D28_14115), as in step 10 of module M00009.

[Ornithine biosynthesis, glutamate => ornithine (module M00028, partly present)]
1) L-Glutamate <=> N-Acetyl-L-glutamate. Acetyl-CoA + L-Glutamate <=> CoA + N-Acetyl-L-glutamate (R00259, EC 2.3.1.1). Catalysed by amino-acid N-acetyltransferase: N0D28_10550; glutamate N-acetyltransferase / amino-acid N-acetyltransferase: argJ (N0D28_00125).
2) N-Acetyl-L-glutamate <=> N-Acetyl-L-glutamate 5-phosphate. ATP + N-Acetyl-L-glutamate <=> ADP + N-Acetyl-L-glutamate 5-phosphate (R02649, EC 2.7.2.8). Catalysed by acetylglutamate kinase: argB (N0D28_00865).
3) N-Acetyl-L-glutamate 5-phosphate <=> N-Acetyl-L-glutamate 5-semialdehyde. N-Acetyl-L-glutamate 5-semialdehyde + Orthophosphate + NADP+ <=> N-Acetyl-L-glutamate 5-phosphate + NADPH + H+ (R03443, EC 1.2.1.38). Catalysed by N-acetyl-gamma-glutamyl-phosphate reductase: argC (N0D28_11375).
4) N-Acetyl-L-glutamate 5-semialdehyde <=> N-Acetylornithine. Reaction R02283. No gene is listed for this step.
5) N-Acetylornithine <=> L-Ornithine. N-Acetylornithine + L-Glutamate <=> L-Ornithine + N-Acetyl-L-glutamate (R02282, EC 2.3.1.35). Catalysed by glutamate N-acetyltransferase / amino-acid N-acetyltransferase: argJ.

[Ornithine biosynthesis, mediated by LysW, glutamate => ornithine (module M00763, partly present)]
1) L-Glutamate <=> LysW-L-glutamate. Reaction R10929. No gene is listed for this step.
2) LysW-L-glutamate <=> LysW-L-glutamyl 5-phosphate. LysW-L-glutamate + ATP <=> LysW-L-glutamyl 5-phosphate + ADP (R10930, EC 2.7.2.19). Catalysed by [amino group carrier protein]-L-2-aminoadipate/L-glutamate 6-kinase: N0D28_08050.
3) LysW-L-glutamyl 5-phosphate <=> LysW-L-glutamate 5-semialdehyde. LysW-L-glutamyl 5-phosphate + NADPH + H+ <=> LysW-L-glutamate 5-semialdehyde + NADP+ + Orthophosphate (R10931, EC 1.2.1.106). Catalysed by [amino group carrier protein]-6-phospho-L-2-aminoadipate/5-phospho-L-glutamate reductase: argC.
4) LysW-L-glutamate 5-semialdehyde <=> LysW-L-ornithine. LysW-L-glutamate 5-semialdehyde + L-Glutamate <=> LysW-L-ornithine + 2-Oxoglutarate (R10932, EC 2.6.1.-). Catalysed by [amino-group carrier protein]-gamma-(L-lysyl/L-ornithyl)-L-glutamate aminotransferase: N0D28_04900.
5) LysW-L-ornithine <=> L-Ornithine. LysW-L-ornithine + H2O <=> L-Ornithine + alpha-Aminoadipate carrier protein LysW (R10933, EC 3.5.1.132). Catalysed by [amino group carrier protein]-lysine/ornithine hydrolase: N0D28_14515.

[Adenine ribonucleotide degradation, AMP => Urate (module M00958, partly present)]
1) AMP <=> IMP. Reaction R00181. No gene is listed for this step.
2) IMP <=> Inosine. IMP + H2O <=> Inosine + Orthophosphate (R01126, EC 3.1.3.5). Catalysed by 5'/3'-nucleotidase: surE (N0D28_00140); 5'-nucleotidase / UDP-sugar diphosphatase: N0D28_01295.
3) From the substrate of step 1: AMP <=> Adenosine. AMP + H2O <=> Adenosine + Orthophosphate (R00183, EC 3.1.3.5). Catalysed by 5'/3'-nucleotidase: surE; 5'-nucleotidase / UDP-sugar diphosphatase: N0D28_01295.
4) Adenosine <=> Inosine. Adenosine + H2O <=> Inosine + Ammonia (R01560, EC 3.5.4.4). Catalysed by purine-nucleoside/S-methyl-5'-thioadenosine phosphorylase / adenosine deaminase: pgeF (N0D28_02840).
5) Inosine <=> Hypoxanthine. Inosine + Orthophosphate <=> Hypoxanthine + alpha-D-Ribose 1-phosphate (R01863, EC 2.4.2.1). Catalysed by purine-nucleoside phosphorylase: deoD (N0D28_06740); purine-nucleoside/S-methyl-5'-thioadenosine phosphorylase / adenosine deaminase: pgeF.
6) Hypoxanthine <=> Xanthine. Reaction R01768 or R01769. No gene is listed for this step.
7) Xanthine <=> Urate. Reaction R02103 or R02107. No gene is listed for this step.

[C1-unit interconversion, prokaryotes (module M00140, partly present)]
1) Tetrahydrofolate <=> 5,10-Methylenetetrahydrofolate. Reaction R00945 (N0D28_09170), as in step 6 of module M00532.
2) 5,10-Methylenetetrahydrofolate <=> 5,10-Methenyltetrahydrofolate. 5,10-Methylenetetrahydrofolate + NADP+ <=> 5,10-Methenyltetrahydrofolate + NADPH (R01220, EC 1.5.1.5). Catalysed by methylenetetrahydrofolate dehydrogenase (NADP+) / methenyltetrahydrofolate cyclohydrolase: N0D28_09030, N0D28_11450.
3) 5,10-Methenyltetrahydrofolate <=> 10-Formyltetrahydrofolate. 5,10-Methenyltetrahydrofolate + H2O <=> 10-Formyltetrahydrofolate + H+ (R01655, EC 3.5.4.9). Catalysed by methylenetetrahydrofolate dehydrogenase (NADP+) / methenyltetrahydrofolate cyclohydrolase: N0D28_09030, N0D28_11450.
4) 10-Formyltetrahydrofolate <=> Tetrahydrofolate. Reaction R00943. No gene is listed for this step.

[C4-dicarboxylic acid cycle, phosphoenolpyruvate carboxykinase type (module M00170, partly present)]
1) Phosphoenolpyruvate <=> Oxaloacetate. Orthophosphate + Oxaloacetate <=> H2O + Phosphoenolpyruvate + CO2 (R00345, EC 4.1.1.31). Catalysed by phosphoenolpyruvate carboxylase: N0D28_07705.
2) Oxaloacetate <=> L-Aspartate. L-Aspartate + 2-Oxoglutarate <=> Oxaloacetate + L-Glutamate (R00355, EC 2.6.1.1). Catalysed by aspartate aminotransferase: N0D28_08810.
3) L-Aspartate <=> Oxaloacetate. Reaction R00355 (N0D28_08810), as in step 2 of module M00170.
4) Oxaloacetate <=> Phosphoenolpyruvate. Reaction R00341 (pckA), as in step 1 of module M00003.

[Isoleucine biosynthesis, pyruvate => 2-oxobutanoate (module M00535, partly present)]
1) Pyruvate <=> (R)-2-Methylmalate. Reaction R07399. No gene is listed for this step.
2) (R)-2-Methylmalate <=> 2-Methylmaleate. (R)-2-Methylmalate <=> 2-Methylmaleate + H2O (R03896, EC 4.2.1.35). Catalysed by 3-isopropylmalate/(R)-2-methylmalate dehydratase large subunit: N0D28_13445; 3-isopropylmalate/(R)-2-methylmalate dehydratase small subunit: N0D28_13435.
3) 2-Methylmaleate <=> D-erythro-3-Methylmalate. 2-Methylmaleate + H2O <=> D-erythro-3-Methylmalate (R03898, EC 4.2.1.35). Catalysed by 3-isopropylmalate/(R)-2-methylmalate dehydratase large subunit: N0D28_13445; 3-isopropylmalate/(R)-2-methylmalate dehydratase small subunit: N0D28_13435.
4) D-erythro-3-Methylmalate <=> 2-Oxobutanoate. 2-Oxobutanoate + CO2 + NADH + H+ <=> D-erythro-3-Methylmalate + NAD+ (R00994, EC 1.1.1.85). Catalysed by 3-isopropylmalate dehydrogenase: leuB.

[Cysteine biosynthesis, methionine => cysteine (module M00609, partly present)]
1) L-Methionine <=> S-Adenosyl-L-methionine. Orthophosphate + Diphosphate + S-Adenosyl-L-methionine <=> ATP + L-Methionine + H2O (R00177, EC 2.5.1.6). Catalysed by S-adenosylmethionine synthetase: metK (N0D28_12390).
2) S-Adenosyl-L-methionine <=> S-Adenosyl-L-homocysteine. Reaction R10404. No gene is listed for this step.
3) S-Adenosyl-L-homocysteine <=> S-Ribosyl-L-homocysteine. S-Adenosyl-L-homocysteine + H2O <=> S-Ribosyl-L-homocysteine + Adenine (R00194, EC 3.2.2.9). Catalysed by adenosylhomocysteine nucleosidase: N0D28_05675.
